# Ether lipid metabolism - Enterobacter sp. HK169
KEGG pathway enhk00565
Organism: Enterobacter sp. HK169 (Prokaryotes > Bacteria > Enterobacteria > Enterobacter)
Genes are placed on KEGG's reference pathway by orthology. The organism may not use every step.
Only part of this genome's gene assignments is listed here.
Class: Metabolism > Lipid metabolism

Reactions
- O-1-Alk-1-enyl-2-acyl-sn-glycero-3-phosphoethanolamine => 1-(1-Alkenyl)-sn-glycero-3-phosphoethanolamine. O-1-Alk-1-enyl-2-acyl-sn-glycero-3-phosphoethanolamine + H2O <=> 1-(1-Alkenyl)-sn-glycero-3-phosphoethanolamine + Carboxylate (R07379, EC 3.1.1.4). Catalysed by phospholipase A1/A2: pldA (EnteroDNA1_02585).
- 1-Radyl-2-acyl-sn-glycero-3-phosphocholine => 1-Organyl-2-lyso-sn-glycero-3-phosphocholine. 1-Radyl-2-acyl-sn-glycero-3-phosphocholine + H2O <=> 1-Organyl-2-lyso-sn-glycero-3-phosphocholine + Carboxylate (R07387, EC 3.1.1.4). Catalysed by phospholipase A1/A2: pldA.
